Transport reactions in an organism or community that the file does not name
Subsystem of Model Exported from COBRA Toolbox (CarolinSchulte/bacteroid-metabolism), a genome-scale metabolic model of an organism or community that the file does not name. It holds 13 reactions and 25 genes.

1. H2O diffusion
   H2O [extracellular_0] <=> H2O [cytosol_0]

2. CO2 diffusion
   CO2 [extracellular_0] <=> CO2 [cytosol_0]

3. O2 diffusion
   O2 [extracellular_0] <=> O2 [cytosol_0]

4. inorganic phosphate transport via ABC transporter, EC 3.6.3.27
   H2O [cytosol_0] + ATP [cytosol_0] + Phosphate [extracellular_0] => ADP [cytosol_0] + 2 Phosphate [cytosol_0] + H+ [cytosol_0]
   Genes: RL_RS02850 and RL_RS02855 and RL_RS02860 and RL_RS02865
   Note: Insertions in any of those genes are cause growth defects on minimal media according to Wheatley et al. 2017; RL_RS02850 detected in bacteroid proteome

5. L-leucine transport via ABC transporter, EC 3.6.3.22
   H2O [cytosol_0] + ATP [cytosol_0] + L-Leucine [extracellular_0] => ADP [cytosol_0] + Phosphate [cytosol_0] + H+ [cytosol_0] + L-Leucine [cytosol_0]
   Genes: ((RL_RS18225 or RL_RS19315) and RL_RS19325 and RL_RS19330 and RL_RS19335 and RL_RS19340) or (RL_RS11425 and RL_RS11410 and RL_RS11415 and RL_RS11420)
   Note: BraC3, BraC and AapJ detected in bacteroid proteome

6. homoserine transport via ABC transporter
   H2O [cytosol_0] + ATP [cytosol_0] + L-Homoserine [extracellular_0] => ADP [cytosol_0] + Phosphate [cytosol_0] + H+ [cytosol_0] + L-Homoserine [cytosol_0]
   Genes: RL_RS25575 and RL_RS25580 and RL_RS25585 and RL_RS25590
   Note: High levels of homoserine which likely originates from plant host found in bacteroids, therefore it is likely that a transporter exists

7. GABA transport via ABC transporter
   H2O [cytosol_0] + ATP [cytosol_0] + GABA [extracellular_0] => ADP [cytosol_0] + Phosphate [cytosol_0] + H+ [cytosol_0] + GABA [cytosol_0]
   Genes: (RL_RS18225 or RL_RS19315) and RL_RS19325 and RL_RS19330 and RL_RS19335 and RL_RS19340
   Note: BraC3 and BraC detected in bacteroid proteome

8. sulfate transport via ABC transporter, EC 3.6.3.25
   H2O [cytosol_0] + ATP [cytosol_0] + Sulfate [extracellular_0] => ADP [cytosol_0] + Phosphate [cytosol_0] + Sulfate [cytosol_0] + H+ [cytosol_0]
   Genes: RL_RS31640 and RL_RS31630 and RL_RS31645 and RL_RS31635
   Note: Two low affinity transporters (SulP1 and SulP2) also exist

9. diffusion of fixed NH3
   NH3 [cytosol_0] <=> NH3 [extracellular_0]

10. diffusion of N2 gas
   N2 [extracellular_0] <=> N2 [cytosol_0]

11. H2 gas diffusion
   H2 [extracellular_0] <=> H2 [cytosol_0]

12. L-malate transport via proton symport
   2 H+ [extracellular_0] + L-Malate [extracellular_0] <=> 2 H+ [cytosol_0] + L-Malate [cytosol_0]
   Genes: RL_RS17640 and RL_RS17645 and RL_RS17650
   Note: Insertions in DctB and DctC detrimental for bacteroids according to Wheatley et al. 2020

13. succinate transport via proton symport
   Succinate [extracellular_0] + 2 H+ [extracellular_0] <=> Succinate [cytosol_0] + 2 H+ [cytosol_0]
   Genes: RL_RS17640 and RL_RS17645 and RL_RS17650
   Note: Insertions in DctB and DctC detrimental for bacteroids according to Wheatley et al. 2020